glycogen degradation I in an organism or community that the file does not name
Subsystem of miBC2022_Pumilibacter_muris_CLA_AA_M08-draft (thh32/MiMiC2), a genome-scale metabolic model of an organism or community that the file does not name. It holds 16 reactions and 7 genes.

1. sucrose glucohydrolase (rxn00575_c0), EC 3.2.1.26, 3.2.1.48
   H2O + Sucrose -> D-Glucose + D-Fructose  (cytosol)
   Genes: NODE_4_length_220726_cov_371.739609_33743_31476 or NODE_4_length_220726_cov_371.739609_31453_29432 or NODE_4_length_220726_cov_371.739609_29249_27111
   KEGG R00801, R06087; MetaNetX MNXR104638

2. ATP:D-glucose 6-phosphotransferase (rxn00216_c0), EC 2.7.1.1, 2.7.1.2
   ATP + D-Glucose -> H+ + ADP + D-glucose-6-phosphate  (cytosol)
   KEGG R00299; MetaNetX MNXR100612

3. alpha-D-Glucose 1-phosphate 1,6-phosphomutase (rxn00704_c0), EC 5.4.2.2, 2.7.5.1
   Glucose-1-phosphate <-> D-glucose-6-phosphate  (cytosol)
   Genes: NODE_7_length_161188_cov_341.758775_77512_75989
   KEGG R08639; MetaNetX MNXR102548

4. Amylomaltase (maltotriose) (rxn08126_c0), EC 2.4.1.25, 2.4.1.3
   Maltose + Amylotriose <-> D-Glucose + Maltotetraose  (cytosol)
   Genes: NODE_5_length_212698_cov_356.816241_142695_141310
   MetaNetX MNXR95800

5. Amylomaltase (maltotetraose) (rxn08127_c0), EC 2.4.1.25, 2.4.1.3
   Maltose + Maltotetraose <-> D-Glucose + Maltopentaose  (cytosol)
   Genes: NODE_5_length_212698_cov_356.816241_142695_141310
   MetaNetX MNXR95801

6. Amylomaltase (maltopentaose) (rxn08128_c0), EC 2.4.1.25, 2.4.1.3
   Maltose + Maltopentaose <-> D-Glucose + Maltohexaose  (cytosol)
   Genes: NODE_5_length_212698_cov_356.816241_142695_141310
   MetaNetX MNXR95802

7. Amylomaltase (maltohexaose) (rxn08129_c0), EC 2.4.1.25, 2.4.1.3
   Maltose + Maltohexaose <-> D-Glucose + Maltoheptaose  (cytosol)
   Genes: NODE_5_length_212698_cov_356.816241_142695_141310
   MetaNetX MNXR95803

8. D-Ribose 1,5-phosphomutase (rxn00778_c0), EC 5.4.2.2, 2.7.5.1
   Ribose 1-phosphate <-> ribose-5-phosphate  (cytosol)
   Genes: NODE_7_length_161188_cov_341.758775_77512_75989
   MetaNetX MNXR106810

9. ATP:beta-D-glucose 6-phosphotransferase (rxn01169_c0), EC 2.7.1.1, 2.7.1.2
   beta-D-Glucose + ATP -> H+ + ADP + beta-D-Glucose 6-phosphate  (cytosol)
   KEGG R01600; MetaNetX MNXR107081

10. alpha-D-glucose 1,6-phosphomutase (rxn12204_c0), EC 5.4.2.2, 2.7.5.1
   Glucose-1-phosphate <-> beta-D-Glucose 6-phosphate  (cytosol)
   Genes: NODE_7_length_161188_cov_341.758775_77512_75989

11. alpha-D-Hexose 1-phosphate 1,6-phosphomutase (rxn02379_c0), EC 5.4.2.2, 2.7.5.1
   alpha-D-Hexose 1-phosphate <-> alpha-D-Hexose 6-phosphate  (cytosol)
   Genes: NODE_7_length_161188_cov_341.758775_77512_75989
   KEGG R03319; MetaNetX MNXR108091

12. 1,4-alpha-D-Glucan:orthophosphate alpha-D-glucosyltransferase (rxn06096_c0), EC 2.4.1.1
   Phosphate + Starch -> Glucose-1-phosphate + Amylose  (cytosol)
   Genes: NODE_2_length_407529_cov_358.911617_28098_25705 or NODE_3_length_264418_cov_367.729160_168845_170953

13. glycogen phosphorylase (rxn10363_c0), EC 2.4.1.1
   Phosphate + branching glycogen <-> Glucose-1-phosphate + glycogen(n-1)branch  (cytosol)
   Genes: NODE_2_length_407529_cov_358.911617_28098_25705 or NODE_3_length_264418_cov_367.729160_168845_170953

14. D-Ribose 1,5-phosphomutase (rxn15115_c0), EC 5.4.2.2, 2.7.5.1
   Ribose 1-phosphate <-> alpha-D-Ribose 5-phosphate  (cytosol)
   Genes: NODE_7_length_161188_cov_341.758775_77512_75989

15. ATP:alpha-D-glucose 6-phosphotransferase (rxn15249_c0), EC 2.7.1.1, 2.7.1.2
   ATP + ALPHA-D-GLUCOSE -> H+ + ADP + 6-O-phosphonato-alpha-D-glucopyranose  (cytosol)

16. R06185 (rxn15594_c0), EC 2.4.1.1
   Phosphate + Dextrin -> Glucose-1-phosphate + Amylose  (cytosol)
   Genes: NODE_2_length_407529_cov_358.911617_28098_25705 or NODE_3_length_264418_cov_367.729160_168845_170953